47886.11 (emmamglass/ProbioticsAndWomensHealth), a genome-scale metabolic model of Pseudomonas luteola: subsystems with one or two reactions
The model file names no subsystems; reactions are grouped by the subsystem or pathway that their identifiers have in BiGG, VMH, KEGG or MetaCyc, so a group may be only a fragment of its pathway.
Identifiers like plul:FOB45_17955 are KEGG genes, often of other species, which seem to stand in for this genome's matching genes.

pyruvate fermentation to acetate and lactate I
1. Pyruvate Dehydrogenase (rxn30418_c), EC 1.2.1.-, 1.2.1.M10, 1.2.4.1
   Pyruvate + NAD + CoA <=> Acetyl-CoA + NADH + CO2  (cytosol)
   Genes: plul:FOB45_17955 or plul:FOB45_21750 or plul:FOB45_21745 or hgi:ABY42_14755 or put:PT7_3152

superpathway of cytosolic glycolysis (plants), pyruvate dehydrogenase and TCA cycle
1. 2-Oxoglutarate dehydrogenase complex (rxn17745_c), EC 1.2.1.M9, 1.2.4.2, 1.8.1.4
   NAD + CoA + 2-Oxoglutarate <=> Succinyl-CoA + NADH + CO2  (cytosol)
   Genes: plul:FOB45_17955 or plul:FOB45_17965 or hgi:ABY42_14755 or plul:FOB45_17960

Ether lipid metabolism
1. R07385 (rxn33140_c), EC 3.1.4.4
   Plasmenylethanolamine + H2O <=> Aminoethanol + 2-Acyl-1-(1-alkenyl)-sn-glycero-3-phosphate + H+  (cytosol)
   Genes: xtn:FD63_09840 or pfg:AB870_00235
2. Plasmenylethanolamine ethanolamine phosphohydrolase (rxn31520_c), EC 3.1.4.3
   H2O + Plasmenylethanolamine <=> 1-Alkenyl-2-acylglycerol + H+ + Phosphoethanolamine  (cytosol)
   Genes: cpra:CPter91_2626

Taurine and hypotaurine metabolism
1. (5-L-Glutamyl)-Peptide:Taurine 5-Glutamyltransferase (rxn06025_c), EC 2.3.2.2
   Taurine + (5-L-Glutamyl)-peptide <=> 5-Glutamyl-taurine + Peptide  (cytosol)
   Genes: bph:Bphy_4543 or plul:FOB45_16395
2. Acetate Kinase (Ec:2.7.2.1) (rxn34299_c), EC 2.7.2.15
   ATP + Acetate <=> Acetylphosphate + ADP  (cytosol)
   Genes: achr:C2U31_11105

unsaturated, even numbered fatty acid beta-oxidation
1. Atech2 (rxn32636_c), EC 4.2.1.119, 4.2.1.17, 4.2.1.55
   3-Hydroxybutanoyl-CoA <=> H2O + Crotonyl-CoA  (cytosol)
   Genes: dex:HWD60_13890 or malk:MalAC0309_0421 or plul:FOB45_16935 or plul:FOB45_12735 or plul:FOB45_15785

beta-alanine biosynthesis II
1. Propionate--Coa Ligase (rxn28089_c), EC 6.2.1.1, 6.2.1.17
   ATP + CoA + Propionate => Propionyl-CoA + PPi + AMP + H+  (cytosol)
   Genes: pcon:B0A89_14370 or tth:TT_C0885 or plul:FOB45_22890 or plul:FOB45_15805 or plul:FOB45_18630

ribose phosphorylation
1. D-Ribose Pyranase (rxn11775_c), EC 5.-.-.-, 5.4.99.-, 5.4.99.62
   Ribose <=> beta-D-Ribofuranose  (cytosol)
   Genes: plul:FOB45_08525

molybdenum cofactor biosynthesis
1. ATP:molybdopterin adenylyltransferase (rxn16574_c), EC 2.7.7.75
   Molybdopterin + ATP <=> 5'-O-{[({[(5aR,8R,9aR)-2-amino-4-oxo-6-sulfanyl-7-sulfido-3,5,5a,8,9a,10-hexahydro-4H-pyrano[3,2-g]pteridin-8-yl]methoxy}phosphinato)oxy]phosphinato}adenosine + PPi  (cytosol)
   Genes: plul:FOB45_11860 or hol:HORIV_60920 or rpne:NCTC8284_03738 or bbay:A4V04_07180
2. Adenylyl-Molybdopterin:Molybdate Molybdate Transferase (Amp-Forming) (rxn16583_c), EC 2.10.1.1
   Molybdate + 5'-O-{[({[(5aR,8R,9aR)-2-amino-4-oxo-6-sulfanyl-7-sulfido-3,5,5a,8,9a,10-hexahydro-4H-pyrano[3,2-g]pteridin-8-yl]methoxy}phosphinato)oxy]phosphinato}adenosine + H+ <=> Mo-molybdopterin + H2O + AMP  (cytosol)
   Genes: aai:AARI_04680 or bcon:NL30_23275 or iva:Isova_2221 or ttp:E6P07_05175 or ssal:SPISAL_00235 or plul:FOB45_11865

Lipoic acid metabolism
1. octanoyl-[acp]:protein N6-octanoyltransferase (rxn07580_c), EC 2.3.1.181
   Apoprotein + Octanoyl-ACP <=> Protein N6-(octanoyl)lysine + H+ + ACP  (cytosol)
   Genes: plul:FOB45_21485 or haxi:HAALTHF_41350n

Naphthalene degradation
1. Alcohol:Nad+ Oxidoreductase (rxn31891_c), EC 1.1.1.1
   (2-Naphthyl)methanol + NAD <=> 2-Naphthaldehyde + NADH + H+  (cytosol)
   Genes: bal:BACI_c34570 or scu:SCE1572_03395 or plul:FOB45_08430 or ncl:C5F47_08205 or reh:H16_B1699 or plul:FOB45_19980 or paej:H70737_30070 or azm:DM194_14305 or bxe:Bxe_C1266 or pact:CA264_20025
2. 1-Hydroxymethylnaphthalene:Nad+ Oxidoreductase (rxn04726_c), EC 1.1.1.1
   1-Naphthalenemethanol + NAD <=> 1-Naphthaldehyde + NADH + H+  (cytosol)
   Genes: bal:BACI_c34570 or scu:SCE1572_03395 or plul:FOB45_08430 or ncl:C5F47_08205 or reh:H16_B1699 or plul:FOB45_19980 or paej:H70737_30070 or azm:DM194_14305 or bxe:Bxe_C1266 or pact:CA264_20025

Carbon fixation pathways in prokaryotes
1. Propanoyl-Coa:Nadp+ 2-Oxidoreductase, Nucleus (rxn35427_c), EC 1.3.1.-, 1.3.1.84
   NADP + Propionyl-CoA <=> NADPH + H+ + Acrylyl-CoA  (cytosol)
   Genes: pfs:PFLU_2204 or plul:FOB45_12770

Phosphonate and phosphinate metabolism
1. acetyl-CoA:demethylphosphinothricin N-acetyltransferase (rxn14043_c), EC 2.3.1.-, 2.3.1.183
   Demethylphosphinothricin + Acetyl-CoA <=> N-Adpt + CoA + H+  (cytosol)
   Genes: ag:CAA35093 or svc:STVA_27230 or sast:CD934_19325 or sfk:KY5_3412

itaconate biosynthesis II
1. trans-Aconitate delta2-delta3-isomerase (rxn01606_c), EC 5.3.3.7
   trans-Aconitate <=> cis-Aconitate  (cytosol)
   Genes: ppw:PputW619_3159

4-hydroxyphenylacetate degradation
1. 4-Hydroxy-2-Oxo-Heptandioate Succinate Semialdehyde-Lyase (Pyruvate-Forming) (rxn01202_c), EC 4.1.2.-, 4.1.2.52
   4-Hydroxy-2-ketopimelate <=> Pyruvate + 4-Oxobutanoate  (cytosol)
   Genes: plul:FOB45_26990 or rua:D1823_21430

nylon-6 oligomer degradation
1. N-(6-Aminohexanoyl)-6-aminohexanoate amidohydrolase (rxn00044_c), EC 3.5.1.46
   N-(6-Aminohexanoyl)-6-aminohexanoate + H2O <=> 2 Epsilcapramine  (cytosol)
   Genes: ag:BAA05087

Carbon fixation in photosynthetic organisms
1. Transketolase, Putative (rxn31366_c), EC 2.2.1.1
   D-fructose-6-phosphate + Glyceraldehyde3-phosphate <=> D-Xylulose5-phosphate + D-Erythrose4-phosphate  (cytosol)
   Genes: plul:FOB45_26535 or plul:FOB45_08730
2. Sedoheptulose 1,7-Bisphosphate D-Glyceraldehyde-3-Phosphate-Lyase (rxn31868_c), EC 4.1.2.-, 4.1.2.13
   Glycerone-phosphate + D-Erythrose4-phosphate <=> Sedoheptulose 1,7-bisphosphate  (cytosol)
   Genes: plul:FOB45_26555

cyanate degradation
1. Carbonic acid hydro-lyase (rxn37640_c), EC 4.2.1.1
   H+ + H2CO3 <=> H2O + CO2  (cytosol)
   Genes: npn:JI59_07570 or mrm:A7982_13556 or mchi:AN480_23230 or plul:FOB45_24060

Penicillin and cephalosporin biosynthesis
1. Penicillin amidohydrolase (rxn06112_c), EC 3.5.1.11
   Penam + H2O <=> 6-Aminopenicillanate + Carboxylic acid  (cytosol)
   Genes: glj:GKIL_2080 or sfi:SFUL_2896

Butirosin and neomycin biosynthesis
1. FMN reductase (rxn13939_c), EC 1.5.1.-, 1.5.1.29, 1.5.1.38
   NADPH + FMN + H+ <=> NADP + FMNH2  (cytosol)
   Genes: ava:Ava_2443 or ana:alr4777 or plul:FOB45_07875

Toluene degradation
1. Dienelactone Hydrolase (rxn16084_c), EC 3.1.1.45
   2-Chloro-5-methyl-cis-dienelactone + H2O <=> 2-Chloro-5-methylmaleylacetate + H+  (cytosol)
   Genes: srub:C2R22_03425 or xba:C7S18_18470
2. Dienelactone Hydrolase (rxn16082_c), EC 3.1.1.45
   3-Chloro-2-methylmaleylacetate + H+ => 3-Chloro-2-methyldienelactone + H2O  (cytosol)
   Genes: srub:C2R22_03425 or xba:C7S18_18470

Biosynthesis of type II polyketide products
1. rxn04527 (rxn04527_c)
   (S)-DNPA + 2 H+ <=> 5-Deoxodihydrokalafungin  (cytosol)
   Genes: sdv:BN159_2506
2. R09354 (rxn16195_c)
   Plicamycin => 4'-keto-mithramycin + 2 H+  (cytosol)
   Genes: ag:CAK50787

Bisphenol degradation
1. 2,4'-dihydroxyacetophenone oxidoreductase (C-C-bond-cleaving) (rxn00968_c), EC 1.13.11.41
   Resacetophenone + O2 => Formate + 2 H+ + 4-Hydroxybenzoate  (cytosol)
   Genes: plul:FOB45_08380

trehalose degradation I (low osmolarity)
1. R06113 (rxn15074_c), EC 3.2.1.122, 3.2.1.93
   H2O + Trehalose 6-phosphate <=> beta-D-Glucose + beta-D-Glucose 6-phosphate  (cytosol)
   Genes: elp:P12B_c3817

Tetracycline biosynthesis
1. rxn07132 (rxn07132_c), EC 1.1.1.-
   18-Carbamoyl-3,5,7,9,11,13,15,17-octaoxo-octadecanoyl-[acp] + NADH + H+ <=> 18-Carbamoyl-9-hydroxy-3,5,7,11,13,15,17-octaoxo-octadecanoyl-[acp] + NAD  (cytosol)
   Genes: sphd:HY78_22565

Aminoacyl-tRNA biosynthesis
1. Glu-Trna(Gln):L-Glutamine Amido-Ligase(Adp-Forming) (rxn10534_c), EC 6.3.5.7
   Glu-tRNA(Gln) + H2O + ATP + L-Glutamine <=> Gln-tRNA(Gln) + ADP + Phosphate + L-Glutamate + H+  (cytosol)
   Genes: plul:FOB45_20660 or plul:FOB45_20665 or plul:FOB45_20655
2. Asp-tRNA(Asn):L-glutamine amido-ligase (ADP-forming) (rxn11595_c), EC 6.3.5.6
   Asn-tRNA(Asn) + ADP + Phosphate + L-Glutamate + 2 H+ <=> Asp-tRNA(Asn) + H2O + ATP + L-Glutamine  (cytosol)
   Genes: plul:FOB45_20660 or plul:FOB45_20665 or plul:FOB45_20655

Biosynthesis of vancomycin group antibiotics
1. rxn04478 (rxn04478_c)
   dTDP-L-4-oxovancosamine + NADPH + H+ <=> dTDP-L-epivancosamine + NADP  (cytosol)
   Genes: amyb:BKN51_41535

Kdo transfer to lipid IVA III (Chlamydia)
1. Cmp-3-Deoxy-D-Manno-Oct-2-Ulosonate:(Kdo)2-Lipid Iva 3-Deoxy-D-Manno-Oct-2-Ulosonate Transferase [(2->8) Glycosidic Bond-Forming] (rxn16607_c), EC 2.4.99.14
   CMP-KDO + kdo2-lipid iva <=> Kdo3-lipid IVA + CMP + H+  (cytosol)
   Genes: hhl:Halha_2401 or plul:FOB45_21615

polymyxin resistance
1. 4-Deoxy-4-Formamido-L-Arabinose-Phosphoundecaprenol Amidohydrolase (rxn07477_c), EC 3.5.1.-
   H2O + Undecaprenyl phosphate alpha-L-Ara4FN <=> Undecaprenyl phosphate alpha-L-Ara4N + Formate  (cytosol)
   Genes: pcq:PcP3B5_10960 or pfo:Pfl01_2844

N-Glycan biosynthesis
1. GDPmannose:dolichyl-phosphate O-beta-D-mannosyltransferase (rxn05918_c), EC 2.4.1.83
   H+ + GDP-mannose + Dolichyl phosphate <=> Dolichyl phosphate D-mannose + GDP  (cytosol)
   Genes: plul:FOB45_17655

lactose degradation II
1. 3-Ketolactose Hydrolase (rxn38162_c), EC 3.2.1.23
   3-Ketolactose + H2O <=> 3-Keto-beta-D-galactose + beta-D-Glucose  (cytosol)
   Genes: kpnk:BN49_2708 or psn:Pedsa_3402

gallate degradation II
1. Gallate:oxygen 3,4-oxidoreductase (decyclizing) (rxn02532_c), EC 1.13.11.3
   Gallate + O2 => 2-Pyrone-4,6-dicarboxylate + H2O + H+  (cytosol)
   Genes: plul:FOB45_09580 or plul:FOB45_09575

Clavulanic acid biosynthesis
1. clavulanate:NADP+ oxidoreductase (rxn14321_c)
   Clavulanate-9-aldehyde + NADPH + H+ <=> Clavulanate + NADP  (cytosol)
   Genes: svi:Svir_33490 or sclf:BB341_07840

superpathway of seleno-compound metabolism
1. O3-Acetyl-L-serine acetate-lyase (adding hydrogen sulfide) (rxn35480_c), EC 2.5.1.47
   O-Acetyl-L-serine + Selenide <=> Selenocysteine + Acetate  (cytosol)
   Genes: plul:FOB45_13130 or pfla:Pflav_073950 or bph:Bphy_7479 or psyt:DSAG12_02823

C5-Branched dibasic acid metabolism
1. Itaconate--CoA ligase (ADP-forming) (rxn30152_c), EC 6.2.1.5
   Itaconate + ATP + CoA <=> Itaconyl-CoA + ADP + Phosphate  (cytosol)
   Genes: plul:FOB45_17950 or pae:PA1589

enterobacterial common antigen biosynthesis
1. Udp-N-Acetyl-D-Glucosamine:Undecaprenyl-Phosphate N-Acetyl-D-Glucosamine Phosphotransferase (rxn08040_c), EC 2.7.8.33
   UDP-N-acetylglucosamine + Undecaprenylphosphate <=> Undecaprenyl diphospho N-acetyl-glucosamine + UMP  (cytosol)
   Genes: sat:SYN_02669 or gur:Gura_3046

Ethylbenzene degradation
1. R05506 (rxn33363_c), EC 2.3.1.-, 2.3.1.16
   Benzoyl acetyl-CoA + CoA <=> Benzoyl-CoA + Acetyl-CoA  (cytosol)
   Genes: plul:FOB45_18520

Glycosphingolipid biosynthesis - ganglio series
1. N-Acetyl-D-galactosaminyl-(N-acetylneuraminyl)-D-galactosyl-D- glucosylceramide N-acetylhexosaminohydrolase (rxn15478_c), EC 3.2.1.52
   GM2 + H2O <=> N-Acetyl-beta-D-galactosamine + GM3  (cytosol)
   Genes: gdj:Gdia_1396 or fls:GLV81_17580

S-methyl-5'-thioadenosine degradation III
1. S-Methyl-5'-Thioinosine:Phosphate S-Methyl-5-Thio-Alpha-D-Ribosyl-Transferase (rxn16511_c), EC 2.4.2.44
   HYXN + methylthioribose-1-phosphate => 5'-Deoxy-5'-methylthioinosine + Phosphate  (cytosol)
   Genes: plul:FOB45_18475
2. S-Methyl-5'-Thioadenosine Amidohydrolase (rxn16503_c), EC 3.5.4.31
   H2O + H+ + 5-Methylthioadenosine <=> 5'-Deoxy-5'-methylthioinosine + NH3  (cytosol)
   Genes: plul:FOB45_17730

Polyketide sugar unit biosynthesis
1. S-Adenosyl-L-Methionine:Dtdp-3-Amino-3,6-Dideoxy-Alpha-D-Glucopyranose 3-N,N-Dimethyltransferase (rxn04301_c), EC 2.1.1.235
   dTDP-3-amino-3,6-dideoxy-D-glucose + 2 S-Adenosyl-L-methionine => dTDP-D-mycaminose + 2 S-Adenosyl-homocysteine + 2 H+  (cytosol)
   Genes: mau:Micau_3984

acetyl-CoA fermentation to butanoate II
1. (S)-3-Hydroxybutanoyl-CoA:NADP+ oxidoreductase (rxn03861_c), EC 1.1.1.157, 1.1.1.36
   3-Hydroxybutanoyl-CoA + NADP <=> NADPH + H+ + Acetoacetyl-CoA  (cytosol)
   Genes: plul:FOB45_20305

superpathway of (Kdo)2-lipid A biosynthesis
1. D-Arabinose-5-Phosphate Aldose-Ketose-Isomerase (rxn32044_c), EC 5.3.1.13
   D-Ribulose5-phosphate <=> D-Arabinose5-phosphate  (cytosol)
   Genes: plul:FOB45_20550

citrate lyase activation
1. Atp:3'-Dephospho-Coa 5-Triphosphoribosyltransferase (rxn09320_c), EC 2.4.2.52, 2.7.8.25
   ATP + Dephospho-CoA <=> 2'-(5''-triphosphoribosyl)-3'-dephospho-CoA + Adenine  (cytosol)
   Genes: auh:AWM75_07060

glycerol degradation V
1. Phosphoenolpyruvate:glycerone phosphotransferase (rxn00745_c), EC 2.7.1.121
   Phosphoenolpyruvate + Glycerone => Pyruvate + Glycerone-phosphate  (cytosol)
   Genes: cub:BJK06_17685

poly(ribitol phosphate) wall teichoic acid biosynthesis I (B. subtilis)
1. Udp-N-Acetyl-D-Mannosamine:N-Acetyl-Beta-D-Glucosaminyldiphosphoundecaprenol Beta-1,4-N-Acetylmannosaminyltransferase (rxn03852_c), EC 2.4.1.187
   Undecaprenyl diphospho N-acetyl-glucosamine + UDP-N-acetyl-D-mannosamine <=> N-Acetyl-beta-D-mannosaminyl-1,4-N-acetyl-D- glucosaminyldiphosphoundecaprenol + UDP  (cytosol)

mevalonate pathway II (archaea)
1. phosphomevalonate decarboxylase (rxn20838_c)
   5-phosphomevalonate + H+ => H2O + CO2 + Isopentenyl phosphate  (cytosol)

rubber biosynthesis
1. Farnesyl Diphosphate:Isopentenyl Diphosphate Farnesyl Cistransferase (rxn03843_c), EC 2.5.1.-
   Isopentenyldiphosphate + Farnesyldiphosphate => trans,trans,cis-Geranylgeranyl diphosphate + PPi + H+  (cytosol)

iron reduction and absorption
1. RXN-9458.ce (rxn25583_c)
   2 Fe2+ [extracellular] <=> 2 Fe2+ [cytosol]

nitrate reduction I (denitrification)
1. nitrate transport in via nitrite antiport (rxn10177_c)
   Nitrite [extracellular] + Nitrate [extracellular] <=> Nitrite [cytosol] + Nitrate [cytosol]

L-lysine biosynthesis I
1. L-Aspartate-4-Semialdehyde Hydro-Lyase (Adding Pyruvate And Cyclizing) (rxn01644_c), EC 4.2.1.52
   Pyruvate + L-Aspartate4-semialdehyde => Dihydrodipicolinate + 2 H2O + H+  (cytosol)

L-leucine degradation I
1. 4-Methyl-2-Oxopentanoate:Nad+ Oxidoreductase (Coa-Mehtylpropanoylating) (rxn01207_c), EC 1.2.1.25
   NAD + CoA + 4MOP <=> Isovaleryl-CoA + NADH + CO2  (cytosol)

assimilatory sulfate reduction II
1. SULFITE-REDUCTASE-FERREDOXIN-RXN (rxn27266_c), EC 1.8.7.1
   3 H2O + H2S + 6 Oxidized-ferredoxins <=> 6 H+ + Sulfite + 6 Reduced-ferredoxins  (cytosol)

nitrite-dependent anaerobic methane oxidation
1. R09996 (rxn16842_c)
   2 NO <=> O2 + N2  (cytosol)